# Inositol phosphate metabolism - Taylorella equigenitalis MCE9
KEGG pathway teq00562
Organism: Taylorella equigenitalis MCE9 (Prokaryotes > Bacteria > Betaproteobacteria > Taylorella)
The steps and any description are KEGG's general ones. This genome's genes are matched to them by orthology.
Class: Metabolism > Carbohydrate metabolism

[Reactions]
  1D-myo-Inositol 3-phosphate => myo-Inositol. 1D-myo-Inositol 3-phosphate + H2O <=> myo-Inositol + Orthophosphate (R01187, EC 3.1.3.25). Catalysed by myo-inositol-1(or 4)-monophosphatase: TEQUI_1193.
  Inositol 1-phosphate => myo-Inositol. Inositol 1-phosphate + H2O <=> myo-Inositol + Orthophosphate (R01185, EC 3.1.3.25). Catalysed by myo-inositol-1(or 4)-monophosphatase: TEQUI_1193.
  Glycerone phosphate => D-Glyceraldehyde 3-phosphate. D-Glyceraldehyde 3-phosphate <=> Glycerone phosphate (R01015, EC 5.3.1.1). Catalysed by triosephosphate isomerase (TIM): TEQUI_1037.
  myo-Inositol 4-phosphate => myo-Inositol. myo-Inositol 4-phosphate + H2O <=> myo-Inositol + Orthophosphate (R01186, EC 3.1.3.25). Catalysed by myo-inositol-1(or 4)-monophosphatase: TEQUI_1193.

[Compounds on the reference map, across all species]
Acetyl-CoA; D-Glucose 6-phosphate; Glycerone phosphate; D-Glyceraldehyde 3-phosphate; myo-Inositol; D-Glucuronate; 3-Oxopropanoate; D-Tagaturonate; 1,2-Diacyl-sn-glycerol; 2,4,6/3,5-Pentahydroxycyclohexanone; Inositol 1-phosphate; 1-Phosphatidyl-D-myo-inositol; Phytic acid; 1D-myo-Inositol 1,4-bisphosphate; 1D-myo-Inositol 1,3,4-trisphosphate; D-myo-Inositol 1,4,5-trisphosphate; 1D-myo-Inositol 1,3,4,5-tetrakisphosphate; 1-Phosphatidyl-1D-myo-inositol 4-phosphate; 1D-myo-Inositol 1,3,4,5,6-pentakisphosphate; myo-Inositol 4-phosphate; D-Bornesitol; L-Bornesitol; 1D-myo-Inositol 3-phosphate; D-myo-Inositol 1,3-bisphosphate; D-myo-Inositol 3,4-bisphosphate; 3D-3,5/4-Trihydroxycyclohexane-1,2-dione; 1D-myo-Inositol 1,3,4,6-tetrakisphosphate; 1D-myo-Inositol 3,4,5,6-tetrakisphosphate; 1-Phosphatidyl-1D-myo-inositol 3-phosphate; D-myo-Inositol 1,2,4,5,6-pentakisphosphate; Inositol 1,2,3,5,6-pentakisphosphate; 1-Phosphatidyl-D-myo-inositol 4,5-bisphosphate; Phosphatidylinositol-3,4,5-trisphosphate; scyllo-Inositol; 2-Deoxy-5-keto-D-gluconic acid; 2-Deoxy-5-keto-D-gluconic acid 6-phosphate; 1-Diphosinositol pentakisphosphate; 5-PP-InsP5; 1-Phosphatidyl-1D-myo-inositol 3,4-bisphosphate; 1D-myo-Inositol 1,4,5,6-tetrakisphosphate; 1-Phosphatidyl-1D-myo-inositol 3,5-bisphosphate; 1-Phosphatidyl-1D-myo-inositol 5-phosphate; 5-Deoxy-D-glucuronate; CDP-1L-myo-inositol; Bis(1L-myo-inositol)-3,1'-phosphate 1-phosphate; 1D-chiro-Inositol; 1-Keto-D-chiro-inositol; 1D-myo-Inositol 1,5-bis(diphosphate) 2,3,4,6-tetrakisphosphate; 3-Dehydro-scyllo-inosose; 5-Dehydro-L-gluconate

[Related pathways]
  Glycolysis / Gluconeogenesis; Citrate cycle (TCA cycle); Pentose and glucuronate interconversions; Glycerophospholipid metabolism
